# Purine metabolism - Photorhabdus laumondii subsp. laumondii DSPV002N
KEGG pathway plum00230
Organism: Photorhabdus laumondii subsp. laumondii DSPV002N (Prokaryotes > Bacteria > Enterobacteria > Photorhabdus)
Derived from the reference map by orthology, which does not show that the pathway is active here.
Class: Metabolism > Nucleotide metabolism

## De novo purine biosynthesis, PRPP + glutamine => IMP (module M00048, complete in this genome)
Step 1: 5-Phospho-alpha-D-ribose 1-diphosphate + L-Glutamine => 5-Phosphoribosylamine. 5-Phosphoribosylamine + Diphosphate + L-Glutamate <=> L-Glutamine + 5-Phospho-alpha-D-ribose 1-diphosphate + H2O (R01072, EC 2.4.2.14). Catalysed by amidophosphoribosyltransferase: A4R40_15815.
Step 2: 5-Phosphoribosylamine => 5'-Phosphoribosylglycinamide. ATP + 5-Phosphoribosylamine + Glycine <=> ADP + Orthophosphate + 5'-Phosphoribosylglycinamide (R04144, EC 6.3.4.13). Catalysed by phosphoribosylamine---glycine ligase: A4R40_11020, A4R40_02425.
Step 3: 5'-Phosphoribosylglycinamide => 5'-Phosphoribosyl-N-formylglycinamide. 10-Formyltetrahydrofolate + 5'-Phosphoribosylglycinamide <=> Tetrahydrofolate + 5'-Phosphoribosyl-N-formylglycinamide (R04325, EC 2.1.2.2). Catalysed by phosphoribosylglycinamide formyltransferase 1: purN (A4R40_13760).
Step 4: 5'-Phosphoribosyl-N-formylglycinamide => 2-(Formamido)-N1-(5'-phosphoribosyl)acetamidine. ATP + 5'-Phosphoribosyl-N-formylglycinamide + L-Glutamine + H2O <=> ADP + Orthophosphate + 2-(Formamido)-N1-(5'-phosphoribosyl)acetamidine + L-Glutamate (R04463, EC 6.3.5.3). Catalysed by phosphoribosylformylglycinamidine synthase: A4R40_16550.
Step 5: 2-(Formamido)-N1-(5'-phosphoribosyl)acetamidine => Aminoimidazole ribotide. ATP + 2-(Formamido)-N1-(5'-phosphoribosyl)acetamidine <=> ADP + Orthophosphate + Aminoimidazole ribotide (R04208, EC 6.3.3.1). Catalysed by phosphoribosylformylglycinamidine cyclo-ligase: A4R40_13755.
Step 6: Aminoimidazole ribotide => 5-Carboxyamino-1-(5-phospho-D-ribosyl)imidazole. ATP + Aminoimidazole ribotide + HCO3- <=> ADP + Orthophosphate + 5-Carboxyamino-1-(5-phospho-D-ribosyl)imidazole (R07404, EC 6.3.4.18). Catalysed by 5-(carboxyamino)imidazole ribonucleotide synthase: A4R40_18950.
Step 7: 5-Carboxyamino-1-(5-phospho-D-ribosyl)imidazole <=> 1-(5-Phospho-D-ribosyl)-5-amino-4-imidazolecarboxylate (R07405, EC 5.4.99.18). Catalysed by 5-(carboxyamino)imidazole ribonucleotide mutase: purE (A4R40_18945).
Step 8: 1-(5-Phospho-D-ribosyl)-5-amino-4-imidazolecarboxylate <=> 1-(5'-Phosphoribosyl)-5-amino-4-(N-succinocarboxamide)-imidazole. ATP + 1-(5-Phospho-D-ribosyl)-5-amino-4-imidazolecarboxylate + L-Aspartate <=> ADP + Orthophosphate + 1-(5'-Phosphoribosyl)-5-amino-4-(N-succinocarboxamide)-imidazole (R04591, EC 6.3.2.6). Catalysed by phosphoribosylaminoimidazole-succinocarboxamide synthase: A4R40_13670.
Step 9: 1-(5'-Phosphoribosyl)-5-amino-4-(N-succinocarboxamide)-imidazole <=> 1-(5'-Phosphoribosyl)-5-amino-4-imidazolecarboxamide. 1-(5'-Phosphoribosyl)-5-amino-4-(N-succinocarboxamide)-imidazole <=> Fumarate + 1-(5'-Phosphoribosyl)-5-amino-4-imidazolecarboxamide (R04559, EC 4.3.2.2). Catalysed by adenylosuccinate lyase: A4R40_13990.
Step 10: 1-(5'-Phosphoribosyl)-5-amino-4-imidazolecarboxamide => 1-(5'-Phosphoribosyl)-5-formamido-4-imidazolecarboxamide. 10-Formyltetrahydrofolate + 1-(5'-Phosphoribosyl)-5-amino-4-imidazolecarboxamide <=> Tetrahydrofolate + 1-(5'-Phosphoribosyl)-5-formamido-4-imidazolecarboxamide (R04560, EC 2.1.2.3). Catalysed by phosphoribosylaminoimidazolecarboxamide formyltransferase / IMP cyclohydrolase: purH (A4R40_02430).
Step 11: 1-(5'-Phosphoribosyl)-5-formamido-4-imidazolecarboxamide <=> IMP. IMP + H2O <=> 1-(5'-Phosphoribosyl)-5-formamido-4-imidazolecarboxamide (R01127, EC 3.5.4.10). Catalysed by phosphoribosylaminoimidazolecarboxamide formyltransferase / IMP cyclohydrolase: purH.

## Guanine ribonucleotide biosynthesis, IMP => GDP,GTP (module M00050, complete in this genome)
Step 1: IMP => Xanthosine 5'-phosphate. IMP + NAD+ + H2O <=> Xanthosine 5'-phosphate + NADH + H+ (R01130, EC 1.1.1.205). Catalysed by IMP dehydrogenase: A4R40_13510.
Step 2: Xanthosine 5'-phosphate => GMP. ATP + Xanthosine 5'-phosphate + Ammonia <=> AMP + Diphosphate + GMP (R01230, EC 6.3.5.2). Catalysed by GMP synthase (glutamine-hydrolysing): guaA (A4R40_13505). Alternatively: ATP + Xanthosine 5'-phosphate + L-Glutamine + H2O <=> AMP + Diphosphate + GMP + L-Glutamate (R01231, EC 6.3.5.2). Catalysed by GMP synthase (glutamine-hydrolysing): guaA.
Step 3: GMP <=> GDP. ATP + GMP <=> ADP + GDP (R00332, EC 2.7.4.8). Catalysed by guanylate kinase: A4R40_01340.
Step 4: GDP <=> GTP. ATP + GDP <=> ADP + GTP (R00330, EC 2.7.4.6). Catalysed by nucleoside-diphosphate kinase: A4R40_11985, A4R40_06855.

## Adenine ribonucleotide biosynthesis, IMP => ADP,ATP (module M00049, complete in this genome)
Step 1: IMP => N6-(1,2-Dicarboxyethyl)-AMP. GTP + IMP + L-Aspartate <=> GDP + Orthophosphate + N6-(1,2-Dicarboxyethyl)-AMP (R01135, EC 6.3.4.4). Catalysed by adenylosuccinate synthase: A4R40_22675, A4R40_03970.
Step 2: N6-(1,2-Dicarboxyethyl)-AMP => AMP. N6-(1,2-Dicarboxyethyl)-AMP <=> Fumarate + AMP (R01083, EC 4.3.2.2). Catalysed by adenylosuccinate lyase: A4R40_13990.
Step 3: AMP <=> ADP. ATP + AMP <=> 2 ADP (R00127, EC 2.7.4.3). Catalysed by adenylate kinase: adk (A4R40_19080).
Step 4: ADP <=> ATP. ATP + NDP <=> ADP + Nucleoside triphosphate (R00331, EC 2.7.4.6). Catalysed by nucleoside-diphosphate kinase: A4R40_11985, A4R40_06855.

## Deoxyribonucleotide biosynthesis, ADP/GDP/CDP/UDP => dATP/dGTP/dCTP/dUTP (module M00053, complete in this genome)
Step 1: ADP => dADP. dADP + Thioredoxin disulfide + H2O <=> Thioredoxin + ADP (R02017, EC 1.17.4.1). Catalysed by ribonucleoside-diphosphate reductase alpha chain: A4R40_15250, A4R40_06395; ribonucleoside-diphosphate reductase beta chain: A4R40_15255, A4R40_06390.
Step 2: dADP <=> dATP. ATP + dADP <=> ADP + dATP (R01137, EC 2.7.4.6). Catalysed by nucleoside-diphosphate kinase: A4R40_11985, A4R40_06855.
Step 3: New starting compound: GDP => dGDP. dGDP + Thioredoxin disulfide + H2O <=> GDP + Thioredoxin (R02019, EC 1.17.4.1). Catalysed by ribonucleoside-diphosphate reductase alpha chain: A4R40_15250, A4R40_06395; ribonucleoside-diphosphate reductase beta chain: A4R40_15255, A4R40_06390.
Step 4: dGDP <=> dGTP. ATP + dGDP <=> ADP + dGTP (R01857, EC 2.7.4.6). Catalysed by nucleoside-diphosphate kinase: A4R40_11985, A4R40_06855.
Step 5: New starting compound: CDP => dCDP. dCDP + Thioredoxin disulfide + H2O <=> Thioredoxin + CDP (R02024, EC 1.17.4.1). Catalysed by ribonucleoside-diphosphate reductase alpha chain: A4R40_15250, A4R40_06395; ribonucleoside-diphosphate reductase beta chain: A4R40_15255, A4R40_06390.
Step 6: dCDP => dCTP. ATP + dCDP <=> ADP + dCTP (R02326, EC 2.7.4.6). Catalysed by nucleoside-diphosphate kinase: A4R40_11985, A4R40_06855.
Step 7: New starting compound: UDP => dUDP. dUDP + Thioredoxin disulfide + H2O <=> Thioredoxin + UDP (R02018, EC 1.17.4.1). Catalysed by ribonucleoside-diphosphate reductase alpha chain: A4R40_15250, A4R40_06395; ribonucleoside-diphosphate reductase beta chain: A4R40_15255, A4R40_06390.
Step 8: dUDP => dUTP. ATP + dUDP <=> ADP + dUTP (R02331, EC 2.7.4.6). Catalysed by nucleoside-diphosphate kinase: A4R40_11985, A4R40_06855.

## Adenine ribonucleotide degradation, AMP => Urate (module M00958, partly present)
Step 1: AMP => IMP. Reaction R00181. No gene is listed for this step.
Step 2: IMP => Inosine. IMP + H2O <=> Inosine + Orthophosphate (R01126, EC 3.1.3.5). Catalysed by 5'/3'-nucleotidase: surE (A4R40_03580); 5'-nucleotidase / UDP-sugar diphosphatase: ushA (A4R40_19045).
Step 3: From the substrate of step 1: AMP => Adenosine. AMP + H2O <=> Adenosine + Orthophosphate (R00183, EC 3.1.3.5). Catalysed by 5'/3'-nucleotidase: surE; 5'-nucleotidase / UDP-sugar diphosphatase: ushA.
Step 4: Adenosine => Inosine. Adenosine + H2O <=> Inosine + Ammonia (R01560, EC 3.5.4.4). Catalysed by adenosine deaminase: A4R40_11785, A4R40_13815; purine-nucleoside/S-methyl-5'-thioadenosine phosphorylase / adenosine deaminase: A4R40_06295.
Step 5: Inosine <=> Hypoxanthine. Inosine + Orthophosphate <=> Hypoxanthine + alpha-D-Ribose 1-phosphate (R01863, EC 2.4.2.1). Catalysed by purine-nucleoside phosphorylase: deoD (A4R40_02590); purine-nucleoside/S-methyl-5'-thioadenosine phosphorylase / adenosine deaminase: A4R40_06295.
Step 6: Hypoxanthine => Xanthine. Reaction R01768 or R01769. No gene is listed for this step.
Step 7: Xanthine => Urate. Reaction R02103 or R02107. No gene is listed for this step.

## Guanine ribonucleotide degradation, GMP => Urate (module M00959, partly present)
Step 1: GMP => Guanosine. GMP + H2O <=> Guanosine + Orthophosphate (R01227, EC 3.1.3.5). Catalysed by 5'/3'-nucleotidase: surE; 5'-nucleotidase / UDP-sugar diphosphatase: ushA.
Step 2: Guanosine <=> Guanine. Guanosine + Orthophosphate <=> Guanine + alpha-D-Ribose 1-phosphate (R02147, EC 2.4.2.1). Catalysed by purine-nucleoside phosphorylase: deoD; purine-nucleoside/S-methyl-5'-thioadenosine phosphorylase / adenosine deaminase: A4R40_06295.
Step 3: Guanine => Xanthine. Reaction R01676. No gene is listed for this step.
Step 4: Xanthine => Urate. Reaction R02103 or R02107. No gene is listed for this step.

## Further reactions
* D-Ribose 5-phosphate => 5-Phospho-alpha-D-ribose 1-diphosphate. ATP + D-Ribose 5-phosphate <=> AMP + 5-Phospho-alpha-D-ribose 1-diphosphate (R01049, EC 2.7.6.1). Catalysed by ribose-phosphate pyrophosphokinase: A4R40_10355.
* 1-(5'-Phosphoribosyl)-5-amino-4-imidazolecarboxamide <=> 5-Amino-4-imidazolecarboxyamide. 1-(5'-Phosphoribosyl)-5-amino-4-imidazolecarboxamide + Diphosphate <=> 5-Amino-4-imidazolecarboxyamide + 5-Phospho-alpha-D-ribose 1-diphosphate (R04378, EC 2.4.2.7). Catalysed by adenine phosphoribosyltransferase: A4R40_19110.
* AMP => Adenine. AMP + H2O <=> Adenine + D-Ribose 5-phosphate (R00182, EC 3.2.2.4). Catalysed by pyrimidine/purine-5'-nucleotide nucleosidase: A4R40_03270.
* Hypoxanthine => IMP. IMP + Diphosphate <=> Hypoxanthine + 5-Phospho-alpha-D-ribose 1-diphosphate (R01132, EC 2.4.2.8). Catalysed by hypoxanthine phosphoribosyltransferase: A4R40_04295, A4R40_04315.
* Adenine <=> Deoxyadenosine. Deoxyadenosine + Orthophosphate <=> Adenine + 2-Deoxy-D-ribose 1-phosphate (R02557, EC 2.4.2.1). Catalysed by purine-nucleoside phosphorylase: deoD.
* dAMP <=> dADP. ATP + dAMP <=> ADP + dADP (R01547, EC 2.7.4.3). Catalysed by adenylate kinase: adk.
* dAMP <=> Deoxyadenosine. dAMP + H2O <=> Deoxyadenosine + Orthophosphate (R02088, EC 3.1.3.5, 3.1.3.89). Catalysed by 5'/3'-nucleotidase: surE; 5'-deoxynucleotidase: A4R40_15455; 5'-nucleotidase / UDP-sugar diphosphatase: ushA.
* Deoxyadenosine => Deoxyinosine. Deoxyadenosine + H2O <=> Deoxyinosine + Ammonia (R02556, EC 3.5.4.4). Catalysed by adenosine deaminase: A4R40_11785, A4R40_13815.
* Deoxyinosine <=> Hypoxanthine. Deoxyinosine + Orthophosphate <=> Hypoxanthine + 2-Deoxy-D-ribose 1-phosphate (R02748, EC 2.4.2.1). Catalysed by purine-nucleoside phosphorylase: deoD.
* AMP <=> Adenine. AMP + Diphosphate <=> Adenine + 5-Phospho-alpha-D-ribose 1-diphosphate (R00190, EC 2.4.2.7). Catalysed by adenine phosphoribosyltransferase: A4R40_19110.
* Inosine <=> IMP. ATP + Inosine <=> ADP + IMP (R01131, EC 2.7.1.73). Catalysed by inosine kinase: A4R40_19065.
* Inosine => Hypoxanthine. Inosine + H2O <=> Hypoxanthine + D-Ribose (R01770, EC 3.2.2.2). Catalysed by inosine/uridine nucleosidase: rihB (A4R40_21265).
* Adenosine <=> Adenine. Adenosine + Orthophosphate <=> Adenine + alpha-D-Ribose 1-phosphate (R01561, EC 2.4.2.1). Catalysed by purine-nucleoside phosphorylase: deoD; purine-nucleoside/S-methyl-5'-thioadenosine phosphorylase / adenosine deaminase: A4R40_06295.
* Xanthine => Xanthosine 5'-phosphate. Xanthosine 5'-phosphate + Diphosphate <=> Xanthine + 5-Phospho-alpha-D-ribose 1-diphosphate (R02142, EC 2.4.2.22, 2.4.2.8). Catalysed by hypoxanthine phosphoribosyltransferase: A4R40_04295, A4R40_04315; xanthine phosphoribosyltransferase: A4R40_06130.
* Xanthosine 5'-phosphate => Xanthosine. Xanthosine 5'-phosphate + H2O <=> Xanthosine + Orthophosphate (R02719, EC 3.1.3.5). Catalysed by 5'/3'-nucleotidase: surE; 5'-nucleotidase / UDP-sugar diphosphatase: ushA.
* Xanthosine <=> Xanthine. Xanthosine + Orthophosphate <=> Xanthine + alpha-D-Ribose 1-phosphate (R02297, EC 2.4.2.1). Catalysed by purine-nucleoside phosphorylase: deoD.
* Urea => HCO3- + Ammonia. Urea + 2 H2O <=> HCO3- + 2 Ammonia (R13420, EC 3.5.1.5). Catalysed by urease subunit alpha: ureC (A4R40_10900); urease subunit beta: A4R40_10895; urease subunit gamma: A4R40_10890.
* P1,P4-Bis(5'-adenosyl)tetraphosphate => ADP. P1,P4-Bis(5'-adenosyl)tetraphosphate + H2O <=> 2 ADP (R00125, EC 3.6.1.41). Catalysed by bis(5'-nucleosyl)-tetraphosphatase (symmetrical): apaH (A4R40_03000).
* ATP => AMP. ATP + H2O <=> AMP + Diphosphate (R00087, EC 3.6.1.9). Catalysed by nucleoside triphosphate diphosphatase: mazG (A4R40_04550).
* ATP => 3',5'-Cyclic AMP. ATP <=> 3',5'-Cyclic AMP + Diphosphate (R00089, EC 4.6.1.1). Catalysed by adenylate cyclase, class 1: cyaA (A4R40_23010).
* 3',5'-Cyclic AMP => AMP. 3',5'-Cyclic AMP + H2O <=> AMP (R00191, EC 3.1.4.53). Catalysed by 3',5'-cyclic-AMP phosphodiesterase: A4R40_19650.
* ATP => dATP. ATP + Formate <=> dATP + CO2 + H2O (R11634, EC 1.1.98.6). Catalysed by ribonucleoside-triphosphate reductase (formate): A4R40_22275.
* GMP <=> Guanosine. ATP + Guanosine <=> ADP + GMP (R01228, EC 2.7.1.73). Catalysed by inosine kinase: A4R40_19065.
* Guanine => GMP. GMP + Diphosphate <=> Guanine + 5-Phospho-alpha-D-ribose 1-diphosphate (R01229, EC 2.4.2.22, 2.4.2.8). Catalysed by hypoxanthine phosphoribosyltransferase: A4R40_04295, A4R40_04315; xanthine phosphoribosyltransferase: A4R40_06130.
* dGTP => dGMP. dGTP + H2O <=> dGMP + Diphosphate (R01855, EC 3.6.1.-). Catalysed by XTP/dITP diphosphohydrolase: A4R40_05815, A4R40_14055.
* dGMP <=> Deoxyguanosine. dGMP + H2O <=> Deoxyguanosine + Orthophosphate (R01968, EC 3.1.3.5, 3.1.3.89). Catalysed by 5'/3'-nucleotidase: surE; 5'-deoxynucleotidase: A4R40_15455; 5'-nucleotidase / UDP-sugar diphosphatase: ushA.
* dGMP <=> dGDP. ATP + dGMP <=> ADP + dGDP (R02090, EC 2.7.4.8). Catalysed by guanylate kinase: A4R40_01340.
* N6-Succino-2-amino-2'-deoxyadenylate => dZMP. N6-Succino-2-amino-2'-deoxyadenylate <=> dZMP + Fumarate (R12851, EC 4.3.2.2). Catalysed by adenylosuccinate lyase: A4R40_13990.
* dZMP => dZDP. dZMP + ATP <=> dZDP + ADP (R12852, EC 2.7.4.8). Catalysed by guanylate kinase: A4R40_01340.
* dZDP => dZTP. dZDP + ATP <=> dZTP + ADP (R12853, EC 2.7.4.6). Catalysed by nucleoside-diphosphate kinase: A4R40_11985, A4R40_06855.
* Deoxyguanosine <=> Guanine. Deoxyguanosine + Orthophosphate <=> Guanine + 2-Deoxy-D-ribose 1-phosphate (R01969, EC 2.4.2.1). Catalysed by purine-nucleoside phosphorylase: deoD.
* dGTP => Deoxyguanosine. dGTP + H2O <=> Deoxyguanosine + Triphosphate (R01856, EC 3.1.5.1). Catalysed by dGTPase: dgt (A4R40_04530).
* GTP => GMP. GTP + H2O <=> GMP + Diphosphate (R00426, EC 3.6.1.9). Catalysed by nucleoside triphosphate diphosphatase: mazG.
* GTP => Guanosine 3'-diphosphate 5'-triphosphate. ATP + GTP <=> AMP + Guanosine 3'-diphosphate 5'-triphosphate (R00429, EC 2.7.6.5). Catalysed by GTP pyrophosphokinase: relA (A4R40_04545); GTP diphosphokinase / guanosine-3',5'-bis(diphosphate) 3'-diphosphatase: A4R40_01330.
* Guanosine 3'-diphosphate 5'-triphosphate <=> Guanosine 3',5'-bis(diphosphate). Guanosine 3'-diphosphate 5'-triphosphate + H2O <=> Guanosine 3',5'-bis(diphosphate) + Orthophosphate (R03409, EC 3.6.1.11, 3.6.1.40). Catalysed by exopolyphosphatase / guanosine-5'-triphosphate,3'-diphosphate pyrophosphatase: A4R40_13775, A4R40_23145.
* Guanosine 3',5'-bis(diphosphate) <=> GDP. Guanosine 3',5'-bis(diphosphate) + H2O <=> GDP + Diphosphate (R00336, EC 3.1.7.2). Catalysed by GTP diphosphokinase / guanosine-3',5'-bis(diphosphate) 3'-diphosphatase: A4R40_01330.
* GTP => 3',5'-Cyclic GMP. GTP <=> 3',5'-Cyclic GMP + Diphosphate (R00434, EC 4.6.1.1). Catalysed by adenylate cyclase, class 1: cyaA.
* GTP => dGTP. GTP + Formate <=> dGTP + CO2 + H2O (R11633, EC 1.1.98.6). Catalysed by ribonucleoside-triphosphate reductase (formate): A4R40_22275.
* ITP => IDP. ITP + H2O <=> IDP + Orthophosphate (R00719, EC 3.6.1.73). Catalysed by inosine/xanthosine triphosphatase: A4R40_02765.
* IDP <=> ITP. ATP + IDP <=> ADP + ITP (R00722, EC 2.7.4.6). Catalysed by nucleoside-diphosphate kinase: A4R40_11985, A4R40_06855.
* ITP => IMP. ITP + H2O <=> IMP + Diphosphate (R00720, EC 3.6.1.66). Catalysed by XTP/dITP diphosphohydrolase: A4R40_05815, A4R40_14055; nucleoside triphosphate diphosphatase: mazG.
* ADP-ribose => D-Ribose 5-phosphate. ADP-ribose + H2O <=> AMP + D-Ribose 5-phosphate (R01054, EC 3.6.1.13, 3.6.1.-). Catalysed by ADP-ribose diphosphatase: nudF (A4R40_19655); ADP compounds hydrolase: nudE (A4R40_00475).
* alpha-D-Ribose 1-phosphate <=> D-Ribose 5-phosphate (R01057, EC 5.4.2.2, 5.4.2.7). Catalysed by phosphoglucomutase: A4R40_07070; phosphopentomutase: A4R40_02585.
* XTP => Xanthosine 5'-phosphate. XTP + H2O <=> Xanthosine 5'-phosphate + Diphosphate (R02720, EC 3.6.1.66). Catalysed by XTP/dITP diphosphohydrolase: A4R40_05815, A4R40_14055.
* dIDP <=> dITP. ATP + dIDP <=> ADP + dITP (R03530, EC 2.7.4.6). Catalysed by nucleoside-diphosphate kinase: A4R40_11985, A4R40_06855.
* dITP => 2'-Deoxyinosine 5'-phosphate. dITP + H2O <=> 2'-Deoxyinosine 5'-phosphate + Diphosphate (R03531, EC 3.6.1.66). Catalysed by XTP/dITP diphosphohydrolase: A4R40_05815, A4R40_14055.
* 2',3'-Cyclic AMP => 3'-AMP. 2',3'-Cyclic AMP + H2O <=> 3'-AMP (R03537, EC 3.1.4.16). Catalysed by 2',3'-cyclic-nucleotide 2'-phosphodiesterase / 3'-nucleotidase: cpdB (A4R40_19525).
* 3'-AMP => Adenosine. 3'-AMP + H2O <=> Adenosine + Orthophosphate (R01562, EC 3.1.3.6). Catalysed by 2',3'-cyclic-nucleotide 2'-phosphodiesterase / 3'-nucleotidase: cpdB; 5'/3'-nucleotidase: surE.
* 2',3'-Cyclic GMP => Guanosine 3'-phosphate. 2',3'-Cyclic GMP + H2O <=> Guanosine 3'-phosphate (R05135, EC 3.1.4.16). Catalysed by 2',3'-cyclic-nucleotide 2'-phosphodiesterase / 3'-nucleotidase: cpdB.
* Guanosine 3'-phosphate => Guanosine. Guanosine 3'-phosphate + H2O <=> Guanosine + Orthophosphate (R02148, EC 3.1.3.6). Catalysed by 2',3'-cyclic-nucleotide 2'-phosphodiesterase / 3'-nucleotidase: cpdB; 5'/3'-nucleotidase: surE.
* Sulfate => Adenylyl sulfate. ATP + Sulfate <=> Diphosphate + Adenylyl sulfate (R00529, EC 2.7.7.4). Catalysed by sulfate adenylyltransferase subunit 1: cysN (A4R40_03550); sulfate adenylyltransferase subunit 2: A4R40_03545.
* Adenylyl sulfate => 3'-Phosphoadenylyl sulfate. ATP + Adenylyl sulfate <=> ADP + 3'-Phosphoadenylyl sulfate (R00509, EC 2.7.1.25). Catalysed by adenylylsulfate kinase: A4R40_03555.

## Compounds on the reference map, across all species
ATP; ADP; CO2; Ammonia; AMP; GDP; Glycine; DNA; GTP; RNA; Glyoxylate; 3'-Phosphoadenylyl sulfate; Adenosine 3',5'-bisphosphate; Sulfate; L-Glutamine; ITP; Urea; IDP; D-Ribose 5-phosphate; 5-Phospho-alpha-D-ribose 1-diphosphate; IMP; dATP; GMP; Adenine; Carbamoyl phosphate; dADP; Oxalate; Adenosine; Adenylyl sulfate; Guanine; Hypoxanthine; dGTP; HCO3-; Inosine; ADP-ribose; Deoxyguanosine; dAMP; dGDP; dGMP; Urate; Xanthine; Guanosine; Allantoate; Deoxyadenosine; 3',5'-Cyclic AMP; (S)-Ureidoglycolate; alpha-D-Ribose 1-phosphate; Xanthosine 5'-phosphate; XTP; Oxalureate; 3',5'-Cyclic GMP; Guanosine 3',5'-bis(diphosphate); P1,P4-Bis(5'-adenosyl)tetraphosphate; P1,P4-Bis(5'-guanosyl) tetraphosphate; dIDP; dITP; 3'-AMP; Oxamate; Xanthosine; (S)-Ureidoglycine; (R)(-)-Allantoin; (S)-Allantoin; 2',3'-Cyclic AMP; N-Formiminoglycine; 5-Phosphoribosylamine; Aminoimidazole ribotide; Adenosine tetraphosphate; Inosine 5'-tetraphosphate; N6-(1,2-Dicarboxyethyl)-AMP; 5'-Phosphoribosylglycinamide; 5-Amino-4-imidazolecarboxyamide; 5'-Phosphoribosyl-N-formylglycinamide; P1,P4-Bis(5'-xanthosyl) tetraphosphate; Guanosine 3'-diphosphate 5'-triphosphate; 2-(Formamido)-N1-(5'-phosphoribosyl)acetamidine; 1-(5'-Phosphoribosyl)-5-amino-4-imidazolecarboxamide; 1-(5'-Phosphoribosyl)-5-formamido-4-imidazolecarboxamide; 1-(5-Phospho-D-ribosyl)-5-amino-4-imidazolecarboxylate; 1-(5'-Phosphoribosyl)-5-amino-4-(N-succinocarboxamide)-imidazole; 5-Aminoimidazole; Deoxyinosine; Urate-3-ribonucleoside; 5-Ureido-4-imidazole carboxylate; 5-Amino-4-imidazole carboxylate; Acetyl adenylate; Guanosine 3'-phosphate; 2',3'-Cyclic GMP; Imidazolone; 2'-Deoxyinosine 5'-phosphate; P1,P3-Bis(5'-adenosyl) triphosphate; 5'-Benzoylphosphoadenosine; 5'-Butyrylphosphoinosine; 5-Hydroxyisourate; 5-Hydroxy-2-oxo-4-ureido-2,5-dihydro-1H-imidazole-5-carboxylate; 5-Carboxyamino-1-(5-phospho-D-ribosyl)imidazole; N6-Succino-2-amino-2'-deoxyadenylate; dZMP; dZDP; dZTP; 8-Hydroxyadenine; 2,8-Dihydroxyadenine

## Modules complete in this genome
* De novo purine biosynthesis, PRPP + glutamine => IMP (M00048)
* Adenine ribonucleotide biosynthesis, IMP => ADP,ATP (M00049)
* Guanine ribonucleotide biosynthesis, IMP => GDP,GTP (M00050)
* Deoxyribonucleotide biosynthesis, ADP/GDP/CDP/UDP => dATP/dGTP/dCTP/dUTP (M00053)
* PRPP biosynthesis, ribose-5P => PRPP (M00005)

## Related pathways
* Pentose phosphate pathway; Arginine biosynthesis; Alanine, aspartate and glutamate metabolism; Glycine, serine and threonine metabolism; Histidine metabolism; Glyoxylate and dicarboxylate metabolism; Thiamine metabolism; Riboflavin metabolism; Folate biosynthesis
